2-Oxocarboxylic acid metabolism - Salisediminibacterium beveridgei
KEGG pathway bbev01210
Organism: Salisediminibacterium beveridgei (Prokaryotes > Bacteria > Bacilli > Salisediminibacterium)
Derived from the reference map by orthology, which does not show that the pathway is active here.
Class: Pathway map

2-Oxocarboxylic acids, also called 2-oxo acids and alpha-keto acids, are the most elementary set of metabolites that includes pyruvate (2-oxopropanoate), 2-oxobutanoate, oxaloacetate (2-oxosuccinate) and 2-oxoglutarate. This diagram illustrates the architecture of chain extension and modification reaction modules for 2-oxocarboxylic acids. The chain extension module RM001 is a tricarboxylic pathway where acetyl-CoA derived carbon is used to extend the chain length by one. The chain modification modules RM002 (including RM032) and RM033, together with a reductive amination step (RC00006 or RC00036), generate basic and branched-chain amino acids, respectively. The modification module RM030 is used in the biosynthesis of glucosinolates, a class of plant secondary metabolites, for conversion to oxime followed by addition of thio-glucose moiety. Furthermore, the chain extension from 2-oxoadipate to 2-oxosuberate is followed by coenzyme B biosynthesis in methonogenic archaea.

## Valine/isoleucine biosynthesis, pyruvate => valine / 2-oxobutanoate => isoleucine (module M00019, complete in this genome)
1. Pyruvate => (S)-2-Acetolactate. (S)-2-Acetolactate + CO2 <=> 2 Pyruvate (R00226, EC 2.2.1.6). Catalysed by acetolactate synthase I/II/III large subunit: ilvB (BBEV_1049); acetolactate synthase I/III small subunit: ilvH (BBEV_1048).
2. (S)-2-Acetolactate <=> 3-Hydroxy-3-methyl-2-oxobutanoic acid (R05071, EC 1.1.1.86). Catalysed by ketol-acid reductoisomerase: ilvC (BBEV_1047).
3. 3-Hydroxy-3-methyl-2-oxobutanoic acid => (R)-2,3-Dihydroxy-3-methylbutanoate. (R)-2,3-Dihydroxy-3-methylbutanoate + NADP+ <=> 3-Hydroxy-3-methyl-2-oxobutanoic acid + NADPH + H+ (R04440, EC 1.1.1.86). Catalysed by ketol-acid reductoisomerase: ilvC.
* Alternative to steps 2-3: (S)-2-Acetolactate => (R)-2,3-Dihydroxy-3-methylbutanoate. (R)-2,3-Dihydroxy-3-methylbutanoate + NADP+ <=> (S)-2-Acetolactate + NADPH + H+ (R04439, EC 1.1.1.86). Catalysed by ketol-acid reductoisomerase: ilvC.
4. (R)-2,3-Dihydroxy-3-methylbutanoate => 3-Methyl-2-oxobutanoic acid. (R)-2,3-Dihydroxy-3-methylbutanoate <=> 3-Methyl-2-oxobutanoic acid + H2O (R04441, EC 4.2.1.9). Catalysed by dihydroxy-acid dehydratase: ilvD (BBEV_0599).
5. 3-Methyl-2-oxobutanoic acid <=> L-Valine. L-Valine + 2-Oxoglutarate <=> 3-Methyl-2-oxobutanoic acid + L-Glutamate (R01214, EC 2.6.1.42). Catalysed by branched-chain amino acid aminotransferase: ilvE (BBEV_1050), ilvK (BBEV_1625).
6. New starting compound: 2-Oxobutanoate => (S)-2-Aceto-2-hydroxybutanoate. Pyruvate + 2-Oxobutanoate <=> (S)-2-Aceto-2-hydroxybutanoate + CO2 (R08648, EC 2.2.1.6). Catalysed by acetolactate synthase I/II/III large subunit: ilvB; acetolactate synthase I/III small subunit: ilvH.
7. (S)-2-Aceto-2-hydroxybutanoate <=> (R)-3-Hydroxy-3-methyl-2-oxopentanoate (R05069, EC 1.1.1.86). Catalysed by ketol-acid reductoisomerase: ilvC.
8. (R)-3-Hydroxy-3-methyl-2-oxopentanoate => (R)-2,3-Dihydroxy-3-methylpentanoate. (R)-2,3-Dihydroxy-3-methylpentanoate + NADP+ <=> (R)-3-Hydroxy-3-methyl-2-oxopentanoate + NADPH + H+ (R05068, EC 1.1.1.86). Catalysed by ketol-acid reductoisomerase: ilvC.
9. (R)-2,3-Dihydroxy-3-methylpentanoate => (S)-3-Methyl-2-oxopentanoic acid. (R)-2,3-Dihydroxy-3-methylpentanoate <=> (S)-3-Methyl-2-oxopentanoic acid + H2O (R05070, EC 4.2.1.9). Catalysed by dihydroxy-acid dehydratase: ilvD.
10. (S)-3-Methyl-2-oxopentanoic acid <=> L-Isoleucine. L-Isoleucine + 2-Oxoglutarate <=> (S)-3-Methyl-2-oxopentanoic acid + L-Glutamate (R02199, EC 2.6.1.42). Catalysed by branched-chain amino acid aminotransferase: ilvE, ilvK.

## Citrate cycle, first carbon oxidation, oxaloacetate => 2-oxoglutarate (module M00010, complete in this genome)
1. Oxaloacetate + Acetyl-CoA => Citrate. Citrate + CoA <=> Acetyl-CoA + H2O + Oxaloacetate (R00351, EC 2.3.3.1, 2.3.3.5). Catalysed by citrate synthase: citZ (BBEV_0890).
2. Citrate => Isocitrate. Citrate <=> cis-Aconitate + H2O (R01325, EC 4.2.1.3). Catalysed by aconitate hydratase: leuC-1 (BBEV_0445), citB (BBEV_1709). Then: Isocitrate <=> cis-Aconitate + H2O (R01900, EC 4.2.1.3). Catalysed by aconitate hydratase: leuC-1, citB. Alternatively: Citrate <=> Isocitrate (R01324, EC 4.2.1.3). Catalysed by aconitate hydratase: leuC-1, citB.
3. Isocitrate => 2-Oxoglutarate. Isocitrate + NADP+ <=> Oxalosuccinate + NADPH + H+ (R01899, EC 1.1.1.42). Catalysed by isocitrate dehydrogenase: icd (BBEV_0891). Then: Oxalosuccinate <=> 2-Oxoglutarate + CO2 (R00268, EC 1.1.1.42). Catalysed by isocitrate dehydrogenase: icd. Alternatively: Isocitrate + NADP+ <=> 2-Oxoglutarate + CO2 + NADPH + H+ (R00267, EC 1.1.1.42). Catalysed by isocitrate dehydrogenase: icd.

## Ornithine biosynthesis, glutamate => ornithine (module M00028, complete in this genome)
1. L-Glutamate => N-Acetyl-L-glutamate. Acetyl-CoA + L-Glutamate <=> CoA + N-Acetyl-L-glutamate (R00259, EC 2.3.1.1). Catalysed by glutamate N-acetyltransferase / amino-acid N-acetyltransferase: argJ (BBEV_1616).
2. N-Acetyl-L-glutamate => N-Acetyl-L-glutamate 5-phosphate. ATP + N-Acetyl-L-glutamate <=> ADP + N-Acetyl-L-glutamate 5-phosphate (R02649, EC 2.7.2.8). Catalysed by acetylglutamate kinase: argB (BBEV_1617).
3. N-Acetyl-L-glutamate 5-phosphate => N-Acetyl-L-glutamate 5-semialdehyde. N-Acetyl-L-glutamate 5-semialdehyde + Orthophosphate + NADP+ <=> N-Acetyl-L-glutamate 5-phosphate + NADPH + H+ (R03443, EC 1.2.1.38). Catalysed by N-acetyl-gamma-glutamyl-phosphate reductase: argC (BBEV_1615).
4. N-Acetyl-L-glutamate 5-semialdehyde => N-Acetylornithine. N-Acetylornithine + 2-Oxoglutarate <=> N-Acetyl-L-glutamate 5-semialdehyde + L-Glutamate (R02283, EC 2.6.1.11). Catalysed by acetylornithine/N-succinyldiaminopimelate aminotransferase: argD (BBEV_1618).
5. N-Acetylornithine => L-Ornithine. N-Acetylornithine + L-Glutamate <=> L-Ornithine + N-Acetyl-L-glutamate (R02282, EC 2.3.1.35). Catalysed by glutamate N-acetyltransferase / amino-acid N-acetyltransferase: argJ.

## Leucine biosynthesis, 2-oxoisovalerate => 2-oxoisocaproate (module M00432, complete in this genome)
1. 3-Methyl-2-oxobutanoic acid + Acetyl-CoA => alpha-Isopropylmalate. alpha-Isopropylmalate + CoA <=> Acetyl-CoA + 3-Methyl-2-oxobutanoic acid + H2O (R01213, EC 2.3.3.13). Catalysed by 2-isopropylmalate synthase: leuA (BBEV_1046).
2. alpha-Isopropylmalate => (2R,3S)-3-Isopropylmalate. alpha-Isopropylmalate <=> 2-Isopropylmaleate + H2O (R03968, EC 4.2.1.33). Catalysed by 3-isopropylmalate/(R)-2-methylmalate dehydratase large subunit: leuC-2 (BBEV_1044); 3-isopropylmalate/(R)-2-methylmalate dehydratase small subunit: leuD (BBEV_1043). Then: (2R,3S)-3-Isopropylmalate <=> 2-Isopropylmaleate + H2O (R04001, EC 4.2.1.33). Catalysed by 3-isopropylmalate/(R)-2-methylmalate dehydratase large subunit: leuC-2; 3-isopropylmalate/(R)-2-methylmalate dehydratase small subunit: leuD.
3. (2R,3S)-3-Isopropylmalate => 4-Methyl-2-oxopentanoate. (2R,3S)-3-Isopropylmalate + NAD+ <=> (2S)-2-Isopropyl-3-oxosuccinate + NADH + H+ (R04426, EC 1.1.1.85). Catalysed by 3-isopropylmalate dehydrogenase: leuB (BBEV_1045). Then: 4-Methyl-2-oxopentanoate + CO2 <=> (2S)-2-Isopropyl-3-oxosuccinate (R01652). Non-enzymatic.

## Ectoine biosynthesis, aspartate => ectoine (module M00033, complete in this genome)
1. L-Aspartate => 4-Phospho-L-aspartate. ATP + L-Aspartate <=> ADP + 4-Phospho-L-aspartate (R00480, EC 2.7.2.4). Catalysed by aspartate kinase: BBEV_0072, lysC (BBEV_0941), dapG (BBEV_1773).
2. 4-Phospho-L-aspartate => L-Aspartate 4-semialdehyde. L-Aspartate 4-semialdehyde + Orthophosphate + NADP+ <=> 4-Phospho-L-aspartate + NADPH + H+ (R02291, EC 1.2.1.11). Catalysed by aspartate-semialdehyde dehydrogenase: asd (BBEV_1774).
3. L-Aspartate 4-semialdehyde => L-2,4-Diaminobutanoate. L-Glutamate + L-Aspartate 4-semialdehyde <=> 2-Oxoglutarate + L-2,4-Diaminobutanoate (R06977, EC 2.6.1.76). Catalysed by diaminobutyrate-2-oxoglutarate transaminase: ectB (BBEV_1634).
4. L-2,4-Diaminobutanoate => N(gamma)-Acetyldiaminobutyrate. L-2,4-Diaminobutanoate + Acetyl-CoA <=> N(gamma)-Acetyldiaminobutyrate + CoA (R06978, EC 2.3.1.178). Catalysed by L-2,4-diaminobutyric acid acetyltransferase: ectA (BBEV_1635).
5. N(gamma)-Acetyldiaminobutyrate => Ectoine. N(gamma)-Acetyldiaminobutyrate <=> H2O + Ectoine (R06979, EC 4.2.1.108). Catalysed by L-ectoine synthase: ectC (BBEV_1633).

## Isoleucine biosynthesis, pyruvate => 2-oxobutanoate (module M00535, partly present)
1. Pyruvate => (R)-2-Methylmalate. Reaction R07399. No gene is listed for this step.
2. (R)-2-Methylmalate => 2-Methylmaleate. (R)-2-Methylmalate <=> 2-Methylmaleate + H2O (R03896, EC 4.2.1.35). Catalysed by 3-isopropylmalate/(R)-2-methylmalate dehydratase large subunit: leuC-2; 3-isopropylmalate/(R)-2-methylmalate dehydratase small subunit: leuD.
3. 2-Methylmaleate => D-erythro-3-Methylmalate. 2-Methylmaleate + H2O <=> D-erythro-3-Methylmalate (R03898, EC 4.2.1.35). Catalysed by 3-isopropylmalate/(R)-2-methylmalate dehydratase large subunit: leuC-2; 3-isopropylmalate/(R)-2-methylmalate dehydratase small subunit: leuD.
4. D-erythro-3-Methylmalate => 2-Oxobutanoate. 2-Oxobutanoate + CO2 + NADH + H+ <=> D-erythro-3-Methylmalate + NAD+ (R00994, EC 1.1.1.85). Catalysed by 3-isopropylmalate dehydrogenase: leuB.

## Further reactions
* Links 2-Oxoglutarate + L-Phenylalanine and L-Glutamate + Phenylpyruvate. L-Phenylalanine + 2-Oxoglutarate <=> Phenylpyruvate + L-Glutamate (R00694, EC 2.6.1.1). Catalysed by aspartate aminotransferase: aspB (BBEV_1477).
* Links 2-Oxoglutarate + L-Tyrosine and L-Glutamate + 3-(4-Hydroxyphenyl)pyruvate. L-Tyrosine + 2-Oxoglutarate <=> 3-(4-Hydroxyphenyl)pyruvate + L-Glutamate (R00734, EC 2.6.1.1). Catalysed by aspartate aminotransferase: aspB.
* 2-Oxoglutarate => Succinyl-CoA. 2 Reduced ferredoxin + Succinyl-CoA + CO2 + 2 H+ <=> 2 Oxidized ferredoxin + 2-Oxoglutarate + CoA (R01197, EC 1.2.7.11, 1.2.7.3). Catalysed by 2-oxoglutarate/2-oxoacid ferredoxin oxidoreductase subunit alpha: BBEV_1414, korA-1 (BBEV_1755), korA-2 (BBEV_2425); 2-oxoglutarate/2-oxoacid ferredoxin oxidoreductase subunit beta: BBEV_1415, korB-1 (BBEV_1754), korB-2 (BBEV_2424); 2-oxoglutarate ferredoxin oxidoreductase subunit delta: BBEV_1413; 2-oxoglutarate ferredoxin oxidoreductase subunit gamma: BBEV_1416.
* 2-Oxoglutarate => Succinyl-CoA. 2-Oxoglutarate + CoA + NAD+ <=> Succinyl-CoA + CO2 + NADH + H+ (R08549, EC 1.2.1.105). Catalysed by 2-oxoglutarate dehydrogenase E1 component: odhA (BBEV_1528); dihydrolipoyl dehydrogenase: bfmBC (BBEV_1320), pdhD (BBEV_1960); 2-oxoglutarate dehydrogenase E2 component (dihydrolipoamide succinyltransferase): odhB (BBEV_1529).
* 2-Oxoadipate => Glutaryl-CoA. 2-Oxoadipate + CoA + NAD+ <=> Glutaryl-CoA + CO2 + NADH + H+ (R01933, EC 1.2.1.-). Catalysed by dihydrolipoyl dehydrogenase: bfmBC, pdhD; 2-oxoglutarate dehydrogenase E2 component (dihydrolipoamide succinyltransferase): odhB.
* Pyruvate => Acetyl-CoA. Pyruvate + CoA + NAD+ <=> Acetyl-CoA + CO2 + NADH + H+ (R00209, EC 1.2.1.104). Catalysed by pyruvate dehydrogenase E1 component subunit alpha: pdhA (BBEV_1963); pyruvate dehydrogenase E1 component subunit beta: pdhB (BBEV_1962); dihydrolipoyl dehydrogenase: bfmBC, pdhD; pyruvate dehydrogenase E2 component (dihydrolipoyllysine-residue acetyltransferase): pdhC (BBEV_1961), acoC (BBEV_2736).
* Pyruvate => Acetyl-CoA. 2 Reduced ferredoxin + Acetyl-CoA + CO2 + 2 H+ <=> 2 Oxidized ferredoxin + Pyruvate + CoA (R01196, EC 1.2.7.1, 1.2.7.11). Catalysed by pyruvate ferredoxin oxidoreductase alpha subunit: porA (BBEV_1685); pyruvate ferredoxin oxidoreductase gamma subunit: porC (BBEV_1684); 2-oxoglutarate/2-oxoacid ferredoxin oxidoreductase subunit alpha: BBEV_1414, korA-1, korA-2; 2-oxoglutarate/2-oxoacid ferredoxin oxidoreductase subunit beta: BBEV_1415, korB-1, korB-2.
* 3-Methyl-2-oxobutanoic acid => 2-Methylpropanoyl-CoA. 3-Methyl-2-oxobutanoic acid + CoA + NAD+ <=> 2-Methylpropanoyl-CoA + CO2 + NADH + H+ (R01210, EC 1.2.1.25). Catalysed by 2-oxoisovalerate dehydrogenase E1 component subunit alpha: bfmBAA (BBEV_1321); 2-oxoisovalerate dehydrogenase E1 component subunit beta: bfmBAB (BBEV_1322); dihydrolipoyl dehydrogenase: bfmBC, pdhD; 2-oxoisovalerate dehydrogenase E2 component (dihydrolipoyl transacylase): bfmBB (BBEV_1323).
* 2-Oxobutanoate => Propanoyl-CoA. 2 Oxidized ferredoxin + 2-Oxobutanoate + CoA <=> 2 Reduced ferredoxin + Propanoyl-CoA + CO2 + 2 H+ (R01199, EC 1.2.7.1). Catalysed by pyruvate ferredoxin oxidoreductase alpha subunit: porA; pyruvate ferredoxin oxidoreductase gamma subunit: porC.
* 2-Oxobutanoate <=> (S)-2-Aminobutanoate. (S)-2-Aminobutanoate + 2-Oxoglutarate <=> 2-Oxobutanoate + L-Glutamate (R10991, EC 2.6.1.42). Catalysed by branched-chain amino acid aminotransferase: ilvE, ilvK.
* (S)-3-Methyl-2-oxopentanoic acid => (S)-2-Methylbutanoyl-CoA. (S)-3-Methyl-2-oxopentanoic acid + CoA + NAD+ <=> (S)-2-Methylbutanoyl-CoA + CO2 + NADH + H+ (R03171, EC 1.2.1.25). Catalysed by 2-oxoisovalerate dehydrogenase E1 component subunit alpha: bfmBAA; 2-oxoisovalerate dehydrogenase E1 component subunit beta: bfmBAB; dihydrolipoyl dehydrogenase: bfmBC, pdhD; 2-oxoisovalerate dehydrogenase E2 component (dihydrolipoyl transacylase): bfmBB.
* Oxaloacetate <=> L-Aspartate. L-Aspartate + 2-Oxoglutarate <=> Oxaloacetate + L-Glutamate (R00355, EC 2.6.1.1). Catalysed by aspartate aminotransferase: aspB.
* alpha-Isopropylmalate => (2R,3S)-3-Isopropylmalate. (2R,3S)-3-Isopropylmalate <=> alpha-Isopropylmalate (R10170, EC 4.2.1.33). Catalysed by 3-isopropylmalate/(R)-2-methylmalate dehydratase large subunit: leuC-2; 3-isopropylmalate/(R)-2-methylmalate dehydratase small subunit: leuD.
* (2R,3S)-3-Isopropylmalate => 4-Methyl-2-oxopentanoate. (2R,3S)-3-Isopropylmalate + NAD+ <=> 4-Methyl-2-oxopentanoate + CO2 + NADH + H+ (R10052, EC 1.1.1.85). Catalysed by 3-isopropylmalate dehydrogenase: leuB.
* 4-Methyl-2-oxopentanoate <=> L-Leucine. L-Leucine + 2-Oxoglutarate <=> 4-Methyl-2-oxopentanoate + L-Glutamate (R01090, EC 2.6.1.42). Catalysed by branched-chain amino acid aminotransferase: ilvE, ilvK.
* 4-Methyl-2-oxopentanoate => 3-Methylbutanoyl-CoA. 4-Methyl-2-oxopentanoate + CoA + NAD+ <=> 3-Methylbutanoyl-CoA + CO2 + NADH + H+ (R01651, EC 1.2.1.25). Catalysed by 2-oxoisovalerate dehydrogenase E1 component subunit alpha: bfmBAA; 2-oxoisovalerate dehydrogenase E1 component subunit beta: bfmBAB; dihydrolipoyl dehydrogenase: bfmBC, pdhD; 2-oxoisovalerate dehydrogenase E2 component (dihydrolipoyl transacylase): bfmBB.
* 2-(2'-Methylthio)ethylmalic acid <=> 3-(2'-Methylthio)ethylmalic acid (R08620, EC 4.2.1.170). Catalysed by 3-isopropylmalate/(R)-2-methylmalate dehydratase large subunit: leuC-2.
* Links 2-Oxo-5-methylthiopentanoic acid and Homomethionine. 2-Oxo-5-methylthiopentanoic acid + L-Amino acid <=> Homomethionine + 2-Oxo acid (R08622, EC 2.6.1.-). Catalysed by branched-chain amino acid aminotransferase: ilvE, ilvK.
* 2-(3'-Methylthio)propylmalic acid <=> 3-(3'-Methylthio)propylmalic acid (R08624, EC 4.2.1.170). Catalysed by 3-isopropylmalate/(R)-2-methylmalate dehydratase large subunit: leuC-2.
* Links 2-Oxo-6-methylthiohexanoic acid and Dihomomethionine. 2-Oxo-6-methylthiohexanoic acid + L-Amino acid <=> Dihomomethionine + 2-Oxo acid (R08626, EC 2.6.1.-). Catalysed by branched-chain amino acid aminotransferase: ilvE, ilvK.
* 2-(4'-Methylthio)butylmalic acid <=> 3-(4'-Methylthio)butylmalic acid (R08628, EC 4.2.1.170). Catalysed by 3-isopropylmalate/(R)-2-methylmalate dehydratase large subunit: leuC-2.
* 2-(5'-Methylthio)pentylmalic acid <=> 3-(5'-Methylthio)pentylmalic acid (R08634, EC 4.2.1.170). Catalysed by 3-isopropylmalate/(R)-2-methylmalate dehydratase large subunit: leuC-2.
* 2-(6'-Methylthio)hexylmalic acid <=> 3-(6'-Methylthio)hexylmalic acid (R08641, EC 4.2.1.170). Catalysed by 3-isopropylmalate/(R)-2-methylmalate dehydratase large subunit: leuC-2.
* 2-(7'-Methylthio)heptylmalic acid <=> 3-(7'-Methylthio)heptylmalic acid (R08645, EC 4.2.1.170). Catalysed by 3-isopropylmalate/(R)-2-methylmalate dehydratase large subunit: leuC-2.

## Modules complete in this genome
* Valine/isoleucine biosynthesis, pyruvate => valine / 2-oxobutanoate => isoleucine (M00019)
* Ornithine biosynthesis, glutamate => ornithine (M00028)
* Ectoine biosynthesis, aspartate => ectoine (M00033)
* Citrate cycle, first carbon oxidation, oxaloacetate => 2-oxoglutarate (M00010)
* Citrate cycle, second carbon oxidation, 2-oxoglutarate => oxaloacetate (M00011)
* Leucine biosynthesis, 2-oxoisovalerate => 2-oxoisocaproate (M00432)
* Pyruvate oxidation, pyruvate => acetyl-CoA (M00307)

## Related pathways
* Citrate cycle (TCA cycle); Arginine biosynthesis; Alanine, aspartate and glutamate metabolism; Glycine, serine and threonine metabolism; Cysteine and methionine metabolism; Valine, leucine and isoleucine biosynthesis; Lysine biosynthesis; Lysine degradation; Pyruvate metabolism; Propanoate metabolism; Methane metabolism
